One subsystem of AGORA2 Enterococcus faecalis B69486, a genome-scale metabolic model of Enterococcus faecalis B69486, version 2.01: 16 reactions and 12 genes.

reaction | equation | compartment | EC | gene rule | PMID
Cytosine Deaminase | cytosine + H2O + H+ → Ammonium + uracil | cytosol | 3.5.4.1 | Q99_RS16430 or Q99_RS16375 or Q99_RS12775 or Q99_RS12770 | -
Pyrimidine-Nucleoside Phosphorylase (Uracil) | phosphate + Uridine ⇌ alpha-D-Ribose 1-phosphate + uracil | cytosol | 2.4.2.2, 2.4.2.3 | Q99_RS18100 | -
pyrimidine nucleoside phosphorylase cytosine | cytosine + alpha-D-Ribose 1-phosphate ⇌ Cytidine + phosphate | cytosol | 2.4.2.2 | Q99_RS18100 | -
Cytidine Deaminase | Cytidine + H2O + H+ → Ammonium + Uridine | cytosol | 3.5.4.5 | Q99_RS18110 | -
DCMP Deaminase | dCMP + H2O + H+ ⇌ dUMP + Ammonium | cytosol | 3.5.4.12 | Q99_RS06280 | -
5-Nucleotidase (dUMP) | dUMP + H2O → Deoxyuridine + phosphate | cytosol | 3.1.3.5, 3.1.3.89 | Q99_RS17710 | -
NAD dependent dihydoorotic acid dehydrogenase | (S)-dihydroorotate + NAD+ → H+ + NADH + Orotate | cytosol | - | 1151189.3.1057_10.peg or 1151189.3.1058_11.peg | -
Dihydropyrimidinase (5, 6-Dihydrouracil) | 5,6-dihydrouracil + H2O → N-carbamoyl-beta-alaninate + H+ | cytosol | 3.5.2.2 | Q99_RS05820 | -
Dihydropyrimidinase (Dihydrothymine) | 5,6-dihydrothymine + H2O → 3-Ureidoisobutyrate + H+ | cytosol | 3.5.2.2 | Q99_RS05820 | -
DUTP Diphosphatase | dUTP + H2O → dUMP + H+ + Diphosphate | cytosol | 3.6.1.-, 3.6.1.23, 3.6.1.9 | Q99_RS17605 | -
5-Methylcytosine aminohydrolase | 5-Methylcytosine + H2O + H+ → Ammonium + Thymine | cytosol | 3.5.4.1 | Q99_RS16375 or Q99_RS12775 or Q99_RS12770 or Q99_RS16430 | -
5-Nucleotidase (UMP) | H2O + UMP → phosphate + Uridine | cytosol | 3.1.3.5 | Q99_RS17710 | -
5-Nucleotidase (dCMP) | dCMP + H2O → Deoxycytidine + phosphate | cytosol | 3.1.3.5, 3.1.3.89 | Q99_RS17710 | -
Deoxycytidine Deaminase | Deoxycytidine + H2O + H+ → Deoxyuridine + Ammonium | cytosol | 3.5.4.5 | Q99_RS18110 | -
5-Nucleotidase (CMP) | CMP + H2O → Cytidine + phosphate | cytosol | 3.1.3.5, 3.1.3.91 | Q99_RS17710 | -
5-Nucleotidase (dTMP) | dTMP + H2O → phosphate + Thymidine | cytosol | 3.1.3.35, 3.1.3.5, 3.1.3.89 | Q99_RS17710 | -

Subsystem: Pyrimidine catabolism